Staphylococcus_aureus_subsp._aureus_N315_SEED_model (yw595/SEED): Mevalonate Branch of Isoprenoid Biosynthesis
Organism: Staphylococcus aureus subsp. aureus N315
9 reactions and 8 genes.

1. (S)-3-Hydroxy-3-methylglutaryl-CoA acetoacetyl-CoA-lyase (rxn01454), EC 2.3.3.10
   H2O + Acetyl-CoA + Acetoacetyl-CoA → CoA + H+ + HMG-CoA  (cytosol)
   Genes: peg.2419

2. (R)-Mevalonate:NADP+ oxidoreductase (CoA acylating) (rxn01501), EC 1.1.1.34
   2 NADPH + 2 H+ + HMG-CoA → 2 NADP + CoA + Mevalonic acid  (cytosol)
   Genes: peg.2418

3. ATP:(R)-mevalonate 5-phosphotransferase (rxn01607), EC 2.7.1.36
   ATP + Mevalonic acid ⇌ ADP + 5-phosphomevalonate  (cytosol)
   Genes: peg.562

4. ATP:(R)-5-phosphomevalonate phosphotransferase (rxn02322), EC 2.7.4.2
   ATP + 5-phosphomevalonate ⇌ ADP + 5-diphosphomevalonate  (cytosol)
   Genes: peg.564

5. ATP:(R)-5-diphosphomevalonate carboxy-lyase (dehydrating) (rxn00829), EC 4.1.1.33
   ATP + 5-diphosphomevalonate → ADP + Phosphate + CO2 + Isopentenyldiphosphate  (cytosol)
   Genes: peg.563

6. Isopentenyl-diphosphate delta3-delta2-isomerase (rxn00830), EC 5.3.3.2
   Isopentenyldiphosphate ⇌ DMAPP  (cytosol)
   Genes: peg.2221

7. di-trans,poly-cis-Decaprenyl-diphosphate:isopentenyl-diphosphate (rxn04308), EC 2.5.1.31
   7 Isopentenyldiphosphate + trans,trans,cis-Geranylgeranyl diphosphate → 7 PPi + Bactoprenyl diphosphate  (cytosol)
   Genes: peg.1138

8. Farnesyl diphosphate:Isopentenyl diphosphate farnesyl transferase (rxn03843), EC 2.5.1.-
   Isopentenyldiphosphate + Farnesyldiphosphate → PPi + trans,trans,cis-Geranylgeranyl diphosphate  (cytosol)
   Genes: peg.1138

9. ATP: 4-(Cytidine 5'-diphospho)-2-C-methyl-D-erythritol (rxn03908), EC 2.7.1.148
   ATP + 4--cytidine5-diphospho-2-C-methyl-D-erythritol ⇌ ADP + 2-phospho-4--cytidine5-diphospho-2-C-methyl-D-erythritol  (cytosol)
   Genes: peg.466

Genes: peg.2221, peg.563, peg.2418, peg.2419, peg.466, peg.1138, peg.564, peg.562